One subsystem of Shigella flexneri 2002017_GCF_000022245.1.seed (wupeng1998/PEAR), a genome-scale metabolic model of Shigella flexneri 2002017: 17 reactions and 17 genes.
The model file names no subsystems; reactions are grouped by the subsystem or pathway that their identifiers have in BiGG, VMH, KEGG or MetaCyc, so a group may be only a fragment of its pathway.

reaction | equation | compartment | EC | gene rule | PMID
L-Tyrosine:2-oxoglutarate aminotransferase | 2-Oxoglutarate + L-Tyrosine <=> L-Glutamate + p-hydroxyphenylpyruvate | cytosol | 2.6.1.1, 2.6.1.5, 2.6.1.57 | WP_000462669.1 or WP_000108918.1 or WP_000486978.1 or WP_000486978.1 | -
chorismate pyruvate-lyase (4-hydroxybenzoate-forming) | Chorismate => Pyruvate + 4-Hydroxybenzoate | cytosol | 4.1.3.40 | WP_001295693.1 | -
solanesyl-diphosphate:4-hydroxybenzoate nonaprenyltransferase | 4-Hydroxybenzoate + Solanesyl diphosphate => PPi + H+ + Nonaprenyl-4-hydroxybenzoate | cytosol | 2.5.1.39 | WP_000455241.1 | -
all-trans-octaprenyl-diphosphate:4-hydroxybenzoate 3-octaprenyltransferase | 4-Hydroxybenzoate + Farnesylfarnesylgeraniol => PPi + H+ + 3-Octaprenyl-4-hydroxybenzoate | cytosol | 2.5.1.-, 2.5.1.39 | WP_000455241.1 | -
3-octaprenyl-4-hydroxybenzoate carboxy-lyase | H+ + 3-Octaprenyl-4-hydroxybenzoate => CO2 + 2-Octaprenylphenol | cytosol | 4.1.1.- | WP_000339795.1 | -
rxn03394 | NADPH + O2 + H+ + 2-Octaprenylphenol => H2O + NADP + 2-Octaprenyl-6-hydroxyphenol | cytosol | 1.14.13.- | WP_001192220.1 | -
S-adenosyl-L-methionine:3-(all-trans-octaprenyl)benzene-1,2-diol 2-O-methyltransferase | S-Adenosyl-L-methionine + 2-Octaprenyl-6-hydroxyphenol <=> S-Adenosyl-homocysteine + H+ + 2-Octaprenyl-6-methoxyphenol | cytosol | 2.1.1.222 | WP_000990752.1 or WP_000990752.1 | -
3-demethylubiquinone-9 3-o-methyltransferase | S-Adenosyl-L-methionine + 2-Octaprenyl-3-methyl-5-hydroxy-6-methoxy-1,4-benzoquinone <=> S-Adenosyl-homocysteine + H+ + Ubiquinone-8 | cytosol | 2.1.1.64 | WP_000990752.1 or WP_000990752.1 | -
rxn03396 | NADPH + O2 + 2-Octaprenyl-6-methoxyphenol => H2O + NADP + H+ + 2-Octaprenyl-6-methoxy-1,4-benzoquinone | cytosol | 1.14.13.- | WP_000111174.1 | -
rxn03397_c0 | S-Adenosyl-L-methionine + 2-Octaprenyl-6-methoxy-1,4-benzoquinone => S-Adenosyl-homocysteine + H+ + 2-Octaprenyl-3-methyl-6-methoxy-1,4-benzoquinone | cytosol | 2.1.1.201 | WP_000227958.1 | -
2-Octaprenyl-3-methyl-6-methoxy-1,4-benzoquinone ,NADPH2:oxygen oxidoreductase | NADPH + O2 + H+ + 2-Octaprenyl-3-methyl-6-methoxy-1,4-benzoquinone => H2O + NADP + 2-Octaprenyl-3-methyl-5-hydroxy-6-methoxy-1,4-benzoquinone | cytosol | 1.14.13.- | WP_000184591.1 | -
Chorismate hydroxymutase | Chorismate <=> Isochorismate | cytosol | 5.4.4.2, 5.4.99.6 | WP_001191396.1 or WP_001191396.1 | -
2-succinyl-5-enolpyruvyl-6-hydroxy-3-cyclohexene-1-carboxylate synthase | 2-Oxoglutarate + H+ + Isochorismate => CO2 + 2-Succinyl-5-enolpyruvyl-6-hydroxy-3-cyclohexene-1-carboxylate | cytosol | 2.2.1.9 | WP_005046935.1 | -
2-succinyl-6-hydroxy-2,4-cyclohexadiene-1-carboxylate synthase | 2-Succinyl-5-enolpyruvyl-6-hydroxy-3-cyclohexene-1-carboxylate => Pyruvate + SHCHC | cytosol | 4.2.99.20 | WP_000600480.1 | -
(1R,6R)-6-hydroxy-2-succinylcyclohexa-2,4-diene-1-carboxylate hydrolyase (2-succinylbenzoate-forming) | SHCHC => H2O + Succinylbenzoate | cytosol | 4.2.1.113 | WP_001255584.1 | -
O-Succinylbenzoate:CoA ligase (AMP-forming) | ATP + CoA + Succinylbenzoate => PPi + AMP + H+ + Succinylbenzoyl-CoA | cytosol | 6.2.1.26 | WP_000577601.1 | -
4-(2-carboxyphenyl)-4-oxobutanoyl-CoA dehydratase (cyclizing) | H+ + Succinylbenzoyl-CoA => H2O + 1,4-Dihydroxy-2-naphthoyl-CoA | cytosol | 4.1.3.36 | WP_000640007.1 | -

Subsystem: Ubiquinone and other terpenoid-quinone biosynthesis